SRR9220302.asm1 (Gibbons-Lab/2021_microbiome_course_data): Starch and sucrose metabolism
Organism: an organism or community that the file does not name
13 reactions and 13 genes.
The model file names no subsystems; reactions are grouped by the subsystem or pathway that their identifiers have in BiGG, VMH, KEGG or MetaCyc, so a group may be only a fragment of its pathway.

1. Beta-glucosidase (BGLA), EC 3.2.1.21, 3.2.1.74
   Cellobiose + H2O <-> 2 D-Glucose  (cytosol)
   Genes: k141_15_5 or k141_75_2

2. Maltose 6  phosphate glucosidase (MAL6PG), EC 3.2.1.122
   H2O + Maltose 6'-phosphate <-> D-Glucose 6-phosphate + D-Glucose  (cytosol)

3. FFSD_2
   H2O + Sucrose 6-phosphate -> Beta-D-fructose + D-Glucose 6-phosphate  (cytosol)
   Genes: k141_42_25

4. Glycogen synthase  ADPGlc   4 units (GLCS3_1)
   4 ADPglucose -> 4 ADP + Glycogen 4 units linear glucan + 4 H+  (cytosol)

5. 1 4 alpha glucan branching enzyme  glyg4n   bglyg4n (GLBRAN3)
   Glycogen 4 units linear glucan -> Branching glycogen 4 units  (cytosol)
   Genes: k141_59_154

6. Glycogen phosphorylase  4 units (GLCP4)
   Branching glycogen 4 units + 4 Phosphate -> 4 D-Glucose 1-phosphate  (cytosol)
   Genes: k141_9_2

7. Glycogen debranching enzyme  bglyg4n   glyg4n (GLDBRAN3)
   Branching glycogen 4 units -> Glycogen 4 units linear glucan  (cytosol)
   Genes: k141_45_25

8. Glycogen phosphorylase  4 units (GLCP3)
   Glycogen 4 units linear glucan + 4 Phosphate -> 4 D-Glucose 1-phosphate  (cytosol)
   Genes: k141_9_2

9. Isoamylase (ISOAML)
   Branching glycogen 4 units + H2O -> Maltotetraose  (cytosol)
   Genes: k141_45_25

10. RXN-12960 (MAK)
   ATP + Maltose <-> ADP + H+ + Alpha-maltose 1-phosphate  (cytosol)
   Genes: k141_53_11

11. Maltosyltransferase  4 units specific (MALTT)
   2 Alpha-maltose 1-phosphate -> Glycogen 4 units linear glucan + 2 Phosphate  (cytosol)
   Genes: k141_56_34

12. Alpha glucosidase (MALT), EC 3.2.1.20
   H2O + Maltose -> 2 D-Glucose  (cytosol)
   Genes: k141_42_73 or k141_49_19 or k141_49_21 or k141_80_27

13. MNXR86162 (PEPA)
   Maltose + Phosphate -> H2O + Maltose 6'-phosphate  (cytosol)
   Genes: k141_12_7